A KEGG organism pathway
Organism: Francisella tularensis subsp. holarctica OSU18 (Prokaryotes > Bacteria > other Gammaproteobacteria > Francisella)
The steps and any description are KEGG's general ones. This genome's genes are matched to them by orthology.

Reaction sequence 1:
(1) Oxaloacetate + Acetyl-CoA => Citrate. Citrate + CoA <=> Acetyl-CoA + H2O + Oxaloacetate (R00351, EC 2.3.3.1). Catalysed by citrate synthase: gltA (FTH_1725).
(2) Citrate => Isocitrate. Citrate <=> cis-Aconitate + H2O (R01325, EC 4.2.1.3). Catalysed by aconitate hydratase: acnA (FTH_1708). Then: Isocitrate <=> cis-Aconitate + H2O (R01900, EC 4.2.1.3). Catalysed by aconitate hydratase: acnA. Alternatively: Citrate <=> Isocitrate (R01324, EC 4.2.1.3). Catalysed by aconitate hydratase: acnA.
(3) Isocitrate => 2-Oxoglutarate. Isocitrate + NADP+ <=> Oxalosuccinate + NADPH + H+ (R01899, EC 1.1.1.42). Catalysed by isocitrate dehydrogenase: FTH_0588. Then: Oxalosuccinate <=> 2-Oxoglutarate + CO2 (R00268, EC 1.1.1.42). Catalysed by isocitrate dehydrogenase: FTH_0588. Alternatively: Isocitrate + NADP+ <=> 2-Oxoglutarate + CO2 + NADPH + H+ (R00267, EC 1.1.1.42). Catalysed by isocitrate dehydrogenase: FTH_0588.

Reaction sequence 2 (genes listed for only part of it):
(1) Pyruvate => (S)-2-Acetolactate. (S)-2-Acetolactate + CO2 <=> 2 Pyruvate (R00226, EC 2.2.1.6). Catalysed by acetolactate synthase I/III small subunit: ilvH (FTH_0895).
(2) (S)-2-Acetolactate <=> 3-Hydroxy-3-methyl-2-oxobutanoic acid (R05071, EC 1.1.1.86). Catalysed by ketol-acid reductoisomerase: ilvC (FTH_0896).
(3) 3-Hydroxy-3-methyl-2-oxobutanoic acid => (R)-2,3-Dihydroxy-3-methylbutanoate. (R)-2,3-Dihydroxy-3-methylbutanoate + NADP+ <=> 3-Hydroxy-3-methyl-2-oxobutanoic acid + NADPH + H+ (R04440, EC 1.1.1.86). Catalysed by ketol-acid reductoisomerase: ilvC.
* Alternative to steps 2-3: (S)-2-Acetolactate => (R)-2,3-Dihydroxy-3-methylbutanoate. (R)-2,3-Dihydroxy-3-methylbutanoate + NADP+ <=> (S)-2-Acetolactate + NADPH + H+ (R04439, EC 1.1.1.86). Catalysed by ketol-acid reductoisomerase: ilvC.
(4) (R)-2,3-Dihydroxy-3-methylbutanoate => 3-Methyl-2-oxobutanoic acid. Reaction R04441. No gene is listed for this step.
(5) 3-Methyl-2-oxobutanoic acid <=> L-Valine. L-Valine + 2-Oxoglutarate <=> 3-Methyl-2-oxobutanoic acid + L-Glutamate (R01214, EC 2.6.1.42). Catalysed by branched-chain amino acid aminotransferase: ilvE (FTH_0122).
(6) New starting compound: 2-Oxobutanoate => (S)-2-Aceto-2-hydroxybutanoate. Pyruvate + 2-Oxobutanoate <=> (S)-2-Aceto-2-hydroxybutanoate + CO2 (R08648, EC 2.2.1.6). Catalysed by acetolactate synthase I/III small subunit: ilvH.
(7) (S)-2-Aceto-2-hydroxybutanoate <=> (R)-3-Hydroxy-3-methyl-2-oxopentanoate (R05069, EC 1.1.1.86). Catalysed by ketol-acid reductoisomerase: ilvC.
(8) (R)-3-Hydroxy-3-methyl-2-oxopentanoate => (R)-2,3-Dihydroxy-3-methylpentanoate. (R)-2,3-Dihydroxy-3-methylpentanoate + NADP+ <=> (R)-3-Hydroxy-3-methyl-2-oxopentanoate + NADPH + H+ (R05068, EC 1.1.1.86). Catalysed by ketol-acid reductoisomerase: ilvC.
(9) (R)-2,3-Dihydroxy-3-methylpentanoate => (S)-3-Methyl-2-oxopentanoic acid. Reaction R05070. No gene is listed for this step.
(10) (S)-3-Methyl-2-oxopentanoic acid <=> L-Isoleucine. L-Isoleucine + 2-Oxoglutarate <=> (S)-3-Methyl-2-oxopentanoic acid + L-Glutamate (R02199, EC 2.6.1.42). Catalysed by branched-chain amino acid aminotransferase: ilvE.

Further reactions:
* (R)-2-Methylmalate => 2-Methylmaleate. (R)-2-Methylmalate <=> 2-Methylmaleate + H2O (R03896, EC 4.2.1.35). Catalysed by 3-isopropylmalate/(R)-2-methylmalate dehydratase large subunit: FTH_1814; 3-isopropylmalate/(R)-2-methylmalate dehydratase small subunit: leuD (FTH_1813).
* 2-Methylmaleate => D-erythro-3-Methylmalate. 2-Methylmaleate + H2O <=> D-erythro-3-Methylmalate (R03898, EC 4.2.1.35). Catalysed by 3-isopropylmalate/(R)-2-methylmalate dehydratase large subunit: FTH_1814; 3-isopropylmalate/(R)-2-methylmalate dehydratase small subunit: leuD.
* alpha-Isopropylmalate => 2-Isopropylmaleate. alpha-Isopropylmalate <=> 2-Isopropylmaleate + H2O (R03968, EC 4.2.1.33). Catalysed by 3-isopropylmalate/(R)-2-methylmalate dehydratase large subunit: FTH_1814; 3-isopropylmalate/(R)-2-methylmalate dehydratase small subunit: leuD.
* 2-Isopropylmaleate => (2R,3S)-3-Isopropylmalate. (2R,3S)-3-Isopropylmalate <=> 2-Isopropylmaleate + H2O (R04001, EC 4.2.1.33). Catalysed by 3-isopropylmalate/(R)-2-methylmalate dehydratase large subunit: FTH_1814; 3-isopropylmalate/(R)-2-methylmalate dehydratase small subunit: leuD.
* Links 2-Oxoglutarate + L-Phenylalanine and L-Glutamate + Phenylpyruvate. L-Phenylalanine + 2-Oxoglutarate <=> Phenylpyruvate + L-Glutamate (R00694, EC 2.6.1.1). Catalysed by aspartate aminotransferase: FTH_0378, aat (FTH_0783).
* Links 2-Oxoglutarate + L-Tyrosine and L-Glutamate + 3-(4-Hydroxyphenyl)pyruvate. L-Tyrosine + 2-Oxoglutarate <=> 3-(4-Hydroxyphenyl)pyruvate + L-Glutamate (R00734, EC 2.6.1.1). Catalysed by aspartate aminotransferase: FTH_0378, aat.
* 2-Oxoglutarate => Succinyl-CoA. 2-Oxoglutarate + CoA + NAD+ <=> Succinyl-CoA + CO2 + NADH + H+ (R08549, EC 1.2.1.105). Catalysed by 2-oxoglutarate dehydrogenase E1 component: sucA (FTH_1720); dihydrolipoyl dehydrogenase: lpd (FTH_0312); 2-oxoglutarate dehydrogenase E2 component (dihydrolipoamide succinyltransferase): sucB (FTH_1719).
* 2-Oxoadipate => Glutaryl-CoA. 2-Oxoadipate + CoA + NAD+ <=> Glutaryl-CoA + CO2 + NADH + H+ (R01933, EC 1.2.1.-). Catalysed by dihydrolipoyl dehydrogenase: lpd; 2-oxoglutarate dehydrogenase E2 component (dihydrolipoamide succinyltransferase): sucB.
* Pyruvate => Acetyl-CoA. Pyruvate + CoA + NAD+ <=> Acetyl-CoA + CO2 + NADH + H+ (R00209, EC 1.2.1.104). Catalysed by pyruvate dehydrogenase E1 component: aceE (FTH_0310); dihydrolipoyl dehydrogenase: lpd; pyruvate dehydrogenase E2 component (dihydrolipoyllysine-residue acetyltransferase): aceF (FTH_0311).
* 3-Methyl-2-oxobutanoic acid => 2-Methylpropanoyl-CoA. 3-Methyl-2-oxobutanoic acid + CoA + NAD+ <=> 2-Methylpropanoyl-CoA + CO2 + NADH + H+ (R01210, EC 1.2.1.25). Catalysed by dihydrolipoyl dehydrogenase: lpd.
* 2-Oxobutanoate <=> (S)-2-Aminobutanoate. (S)-2-Aminobutanoate + 2-Oxoglutarate <=> 2-Oxobutanoate + L-Glutamate (R10991, EC 2.6.1.42). Catalysed by branched-chain amino acid aminotransferase: ilvE.
* (S)-3-Methyl-2-oxopentanoic acid => (S)-2-Methylbutanoyl-CoA. (S)-3-Methyl-2-oxopentanoic acid + CoA + NAD+ <=> (S)-2-Methylbutanoyl-CoA + CO2 + NADH + H+ (R03171, EC 1.2.1.25). Catalysed by dihydrolipoyl dehydrogenase: lpd.
* Oxaloacetate <=> L-Aspartate. L-Aspartate + 2-Oxoglutarate <=> Oxaloacetate + L-Glutamate (R00355, EC 2.6.1.1). Catalysed by aspartate aminotransferase: FTH_0378, aat.
* alpha-Isopropylmalate => (2R,3S)-3-Isopropylmalate. (2R,3S)-3-Isopropylmalate <=> alpha-Isopropylmalate (R10170, EC 4.2.1.33). Catalysed by 3-isopropylmalate/(R)-2-methylmalate dehydratase large subunit: FTH_1814; 3-isopropylmalate/(R)-2-methylmalate dehydratase small subunit: leuD.
* 4-Methyl-2-oxopentanoate <=> L-Leucine. L-Leucine + 2-Oxoglutarate <=> 4-Methyl-2-oxopentanoate + L-Glutamate (R01090, EC 2.6.1.42). Catalysed by branched-chain amino acid aminotransferase: ilvE.
* 4-Methyl-2-oxopentanoate => 3-Methylbutanoyl-CoA. 4-Methyl-2-oxopentanoate + CoA + NAD+ <=> 3-Methylbutanoyl-CoA + CO2 + NADH + H+ (R01651, EC 1.2.1.25). Catalysed by dihydrolipoyl dehydrogenase: lpd.
* 2-(2'-Methylthio)ethylmalic acid <=> 3-(2'-Methylthio)ethylmalic acid (R08620, EC 4.2.1.170). Catalysed by 3-isopropylmalate/(R)-2-methylmalate dehydratase large subunit: FTH_1814.
* Links 2-Oxo-5-methylthiopentanoic acid and Homomethionine. 2-Oxo-5-methylthiopentanoic acid + L-Amino acid <=> Homomethionine + 2-Oxo acid (R08622, EC 2.6.1.-). Catalysed by branched-chain amino acid aminotransferase: ilvE.
* 2-(3'-Methylthio)propylmalic acid <=> 3-(3'-Methylthio)propylmalic acid (R08624, EC 4.2.1.170). Catalysed by 3-isopropylmalate/(R)-2-methylmalate dehydratase large subunit: FTH_1814.
* Links 2-Oxo-6-methylthiohexanoic acid and Dihomomethionine. 2-Oxo-6-methylthiohexanoic acid + L-Amino acid <=> Dihomomethionine + 2-Oxo acid (R08626, EC 2.6.1.-). Catalysed by branched-chain amino acid aminotransferase: ilvE.
* 2-(4'-Methylthio)butylmalic acid <=> 3-(4'-Methylthio)butylmalic acid (R08628, EC 4.2.1.170). Catalysed by 3-isopropylmalate/(R)-2-methylmalate dehydratase large subunit: FTH_1814.
* 2-(5'-Methylthio)pentylmalic acid <=> 3-(5'-Methylthio)pentylmalic acid (R08634, EC 4.2.1.170). Catalysed by 3-isopropylmalate/(R)-2-methylmalate dehydratase large subunit: FTH_1814.
* 2-(6'-Methylthio)hexylmalic acid <=> 3-(6'-Methylthio)hexylmalic acid (R08641, EC 4.2.1.170). Catalysed by 3-isopropylmalate/(R)-2-methylmalate dehydratase large subunit: FTH_1814.
* 2-(7'-Methylthio)heptylmalic acid <=> 3-(7'-Methylthio)heptylmalic acid (R08645, EC 4.2.1.170). Catalysed by 3-isopropylmalate/(R)-2-methylmalate dehydratase large subunit: FTH_1814.

The pathway described above: 2-Oxocarboxylic acid metabolism - Francisella tularensis subsp. holarctica OSU18
KEGG pathway fth01210
Class: Pathway map

2-Oxocarboxylic acids, also called 2-oxo acids and alpha-keto acids, are the most elementary set of metabolites that includes pyruvate (2-oxopropanoate), 2-oxobutanoate, oxaloacetate (2-oxosuccinate) and 2-oxoglutarate. This diagram illustrates the architecture of chain extension and modification reaction modules for 2-oxocarboxylic acids. The chain extension module RM001 is a tricarboxylic pathway where acetyl-CoA derived carbon is used to extend the chain length by one. The chain modification modules RM002 (including RM032) and RM033, together with a reductive amination step (RC00006 or RC00036), generate basic and branched-chain amino acids, respectively. The modification module RM030 is used in the biosynthesis of glucosinolates, a class of plant secondary metabolites, for conversion to oxime followed by addition of thio-glucose moiety. Furthermore, the chain extension from 2-oxoadipate to 2-oxosuberate is followed by coenzyme B biosynthesis in methonogenic archaea.

Modules complete in this genome:
* Citrate cycle, first carbon oxidation, oxaloacetate => 2-oxoglutarate (M00010)
* Citrate cycle, second carbon oxidation, 2-oxoglutarate => oxaloacetate (M00011)
* Pyruvate oxidation, pyruvate => acetyl-CoA (M00307)
